One subsystem of AGORA2 Staphylococcus epidermidis A487, a genome-scale metabolic model of Staphylococcus epidermidis A487, version 2.01: 494 reactions and 131 genes (part 1 of 3).

- 1,2-Diacyl-sn-glycerol (dioctadecanoyl, n-C18:0) [extracellular space] -> 1,2-Diacyl-sn-glycerol (dioctadecanoyl, n-C18:0) [cytosol]. 1,2 diacylglycerol transport (extracellular to cytoplasm, n-C18:0), no gene assigned.
- 1-hydroxy S-ibuprofen-glucuronide [extracellular space] -> 1-hydroxy S-ibuprofen-glucuronide [cytosol]. Transport of D-Glucuronate (in),1-hydroxy S-ibuprofen-glucuronide, encoded by 904143.3.16_58.peg.
- 1-hydroxy S-ibuprofen [cytosol] -> 1-hydroxy S-ibuprofen [extracellular space]. beta-glucuronidase reaction product export,1-hydroxy S-ibuprofen, no gene assigned.
- 1-OH-midazolam-glucuronide [extracellular space] -> 1-OH-midazolam-glucuronide [cytosol]. transport of D-Glucuronate 1-OH-midazolam-glucuronide, encoded by 904143.3.16_58.peg.
- 1-OH-midazolam [cytosol] -> 1-OH-midazolam [extracellular space]. beta-glucuronidase reaction product export 1-OH-midazolam, no gene assigned.
- 2-hydroxy-atorvastatin-acyl-glucuronide [extracellular space] -> 2-hydroxy-atorvastatin-acyl-glucuronide [cytosol]. transport of D-Glucuronate 2-hydroxy-atorvastatin-acyl-glucuronide, encoded by 904143.3.16_58.peg.
- 2-hydroxy-atorvastatin-acid / ortho-hydroxy-atorvastatin acid [cytosol] -> 2-hydroxy-atorvastatin-acid / ortho-hydroxy-atorvastatin acid [extracellular space]. beta-glucuronidase reaction product export 2-hydroxy-atorvastatin-acid / ortho-hydroxy-atorvastatin acid, no gene assigned.
- 2-hydroxy-atorvastatin-lactone-glucuronide [extracellular space] -> 2-hydroxy-atorvastatin-lactone-glucuronide [cytosol]. transport of D-Glucuronate 2-hydroxy-atorvastatin-lactone-glucuronide, encoded by 904143.3.16_58.peg.
- 2-hydroxy-atorvastatin-lactone / ortho-hydroxy-atorvastatin lactone [cytosol] -> 2-hydroxy-atorvastatin-lactone / ortho-hydroxy-atorvastatin lactone [extracellular space]. beta-glucuronidase reaction product export 2-hydroxy-atorvastatin-lactone / ortho-hydroxy-atorvastatin lactone, no gene assigned.
- 2-hydroxy S-ibuprofen-glucuronide [extracellular space] -> 2-hydroxy S-ibuprofen-glucuronide [cytosol]. Transport of D-Glucuronate (in),2-hydroxy S-ibuprofen-glucuronide, encoded by 904143.3.16_58.peg.
- 2-hydroxy-S-ibuprofen [cytosol] -> 2-hydroxy-S-ibuprofen [extracellular space]. beta-glucuronidase reaction product export,2-hydroxy-S-ibuprofen, no gene assigned.
- 2-Hydroxy Carbamazepine Glucuronide [extracellular space] -> 2-Hydroxy Carbamazepine Glucuronide [cytosol]. transport of D-Glucuronate 2-Hydroxy Carbamazepine Glucuronide, encoded by 904143.3.16_58.peg.
- 2-Hydroxycarbamazepine [cytosol] -> 2-Hydroxycarbamazepine [extracellular space]. beta-glucuronidase reaction product export 2-Hydroxycarbamazepine, no gene assigned.
- 2-Hydroxymetronidazole Glucuronide [extracellular space] -> 2-Hydroxymetronidazole Glucuronide [cytosol]. transport of D-Glucuronate 2-Hydroxymetronidazole Glucuronide, encoded by 904143.3.16_58.peg.
- 2-Hydroxymetronidazole [cytosol] -> 2-Hydroxymetronidazole [extracellular space]. beta-glucuronidase reaction product export 2-Hydroxymetronidazole, no gene assigned.
- 3-hydroxy S-ibuprofen-glucuronide [extracellular space] -> 3-hydroxy S-ibuprofen-glucuronide [cytosol]. Transport of D-Glucuronate (in),3-hydroxy S-ibuprofen-glucuronide, encoded by 904143.3.16_58.peg.
- 3-hydroxy S-ibuprofen [cytosol] -> 3-hydroxy S-ibuprofen [extracellular space]. beta-glucuronidase reaction product export,3-hydroxy S-ibuprofen, no gene assigned.
- 3-methoxy-acetaminophen [cytosol] -> 3-methoxy-acetaminophen [extracellular space]. beta-glucuronidase reaction product export 3-methoxy-acetaminophen, no gene assigned.
- 3-Hydroxy Carbamazepine Glucuronide [extracellular space] -> 3-Hydroxy Carbamazepine Glucuronide [cytosol]. transport of D-Glucuronate 3-Hydroxy Carbamazepine Glucuronide, encoded by 904143.3.16_58.peg.
- 3-Hydroxycarbamazepine [cytosol] -> 3-Hydroxycarbamazepine [extracellular space]. beta-glucuronidase reaction product export 3-Hydroxycarbamazepine, no gene assigned.
- 3-Hydroxydesloratadine Glucuronide [extracellular space] -> 3-Hydroxydesloratadine Glucuronide [cytosol]. transport of D-Glucuronate 3-Hydroxydesloratadine Glucuronide, encoded by 904143.3.16_58.peg.
- 3-Hydroxydesloratadine [cytosol] -> 3-Hydroxydesloratadine [extracellular space]. beta-glucuronidase reaction product export 3-Hydroxydesloratadine, no gene assigned.
- 3-Hydroxy N-Desethylamiodarone Glucuronide (3-Hydroxy_MDEA_Glc) (M15) [extracellular space] -> 3-Hydroxy N-Desethylamiodarone Glucuronide (3-Hydroxy_MDEA_Glc) (M15) [cytosol]. transport of D-Glucuronate 3-Hydroxy N-Desethylamiodarone Glucuronide (3-Hydroxy_MDEA_Glc) (M15), encoded by 904143.3.16_58.peg.
- 3-Hydroxy N-Desethylamiodarone (3-Hydroxy_MDEA) (M8) [cytosol] -> 3-Hydroxy N-Desethylamiodarone (3-Hydroxy_MDEA) (M8) [extracellular space]. beta-glucuronidase reaction product export 3-Hydroxy N-Desethylamiodarone (3-Hydroxy_MDEA) (M8), no gene assigned.
- 3-Hydroxymorphinan O-Glucuronide [extracellular space] -> 3-Hydroxymorphinan O-Glucuronide [cytosol]. transport of D-Glucuronate 3-Hydroxymorphinan O-Glucuronide, encoded by 904143.3.16_58.peg.
- 3-Hydroxymorphinan [cytosol] -> 3-Hydroxymorphinan [extracellular space]. beta-glucuronidase reaction product export 3-Hydroxymorphinan, no gene assigned.
- 4-Dehydroxytempol 1-O-Glucuronide [extracellular space] -> 4-Dehydroxytempol 1-O-Glucuronide [cytosol]. transport of D-Glucuronate 4-Dehydroxytempol 1-O-Glucuronide, encoded by 904143.3.16_58.peg.
- 4-Dehydroxytempol [cytosol] -> 4-Dehydroxytempol [extracellular space]. beta-glucuronidase reaction product export 4-Dehydroxytempol, no gene assigned.
- 4-OH-midazolam-glucuronide [extracellular space] -> 4-OH-midazolam-glucuronide [cytosol]. transport of D-Glucuronate 4-OH-midazolam-glucuronide, encoded by 904143.3.16_58.peg.
- 4-OH-midazolam [cytosol] -> 4-OH-midazolam [extracellular space]. beta-glucuronidase reaction product export 4-OH-midazolam, no gene assigned.
- 4-Hydroxydiclofenac Glucuronide [extracellular space] -> 4-Hydroxydiclofenac Glucuronide [cytosol]. transport of D-Glucuronate 4-Hydroxydiclofenac Glucuronide, encoded by 904143.3.16_58.peg.
- 4-Hydroxydiclofenac [cytosol] -> 4-Hydroxydiclofenac [extracellular space]. beta-glucuronidase reaction product export 4-Hydroxydiclofenac, no gene assigned.
- 4-Hydroxybenzyl Ketoprofen Glucuronide [extracellular space] -> 4-Hydroxybenzyl Ketoprofen Glucuronide [cytosol]. transport of D-Glucuronate 4-Hydroxybenzyl Ketoprofen Glucuronide, encoded by 904143.3.16_58.peg.
- 4-Hydroxybenzyl Ketoprofen [cytosol] -> 4-Hydroxybenzyl Ketoprofen [extracellular space]. beta-glucuronidase reaction product export 4-Hydroxybenzyl Ketoprofen, no gene assigned.
- 4-Hydroxy Levamisole Glucuronide [extracellular space] -> 4-Hydroxy Levamisole Glucuronide [cytosol]. transport of D-Glucuronate 4-Hydroxy Levamisole Glucuronide, encoded by 904143.3.16_58.peg.
- 4-Hydroxy Levamisole (M1) [cytosol] -> 4-Hydroxy Levamisole (M1) [extracellular space]. beta-glucuronidase reaction product export 4-Hydroxy Levamisole (M1), no gene assigned.
- 4-Hydroxymethamphetamine Glucuronide [extracellular space] -> 4-Hydroxymethamphetamine Glucuronide [cytosol]. transport of D-Glucuronate 4-Hydroxymethamphetamine Glucuronide, encoded by 904143.3.16_58.peg.
- 4-Hydroxymethamphetamine [cytosol] -> 4-Hydroxymethamphetamine [extracellular space]. beta-glucuronidase reaction product export 4-Hydroxymethamphetamine, no gene assigned.
- 4-Hydroxypropranolol Glucuronide [extracellular space] -> 4-Hydroxypropranolol Glucuronide [cytosol]. transport of D-Glucuronate 4-Hydroxypropranolol Glucuronide, encoded by 904143.3.16_58.peg.
- 4-Hydroxypropanolol [cytosol] -> 4-Hydroxypropanolol [extracellular space]. beta-glucuronidase reaction product export 4-Hydroxypropanolol, no gene assigned.
- 4-Hydroxy Triazolam Glucuronide [extracellular space] -> 4-Hydroxy Triazolam Glucuronide [cytosol]. transport of D-Glucuronate 4-Hydroxy Triazolam Glucuronide, encoded by 904143.3.16_58.peg.
- 4-Hydroxytriazolam [cytosol] -> 4-Hydroxytriazolam [extracellular space]. beta-glucuronidase reaction product export 4-Hydroxytriazolam, no gene assigned.
- 4-Hydroxyvoriconazole Glucuronide [extracellular space] -> 4-Hydroxyvoriconazole Glucuronide [cytosol]. transport of D-Glucuronate 4-Hydroxyvoriconazole Glucuronide, encoded by 904143.3.16_58.peg.
- 4-Hydroxyvoriconazole [cytosol] -> 4-Hydroxyvoriconazole [extracellular space]. beta-glucuronidase reaction product export 4-Hydroxyvoriconazole, no gene assigned.
- 5-Aminosalicylic Acid (Mesalamine) [extracellular space] <-> 5-Aminosalicylic Acid (Mesalamine) [cytosol]. 5-aminosalicylic acid permease, no gene assigned.
- 5-hydroxy-fluvastatin-glucuronide [extracellular space] -> 5-hydroxy-fluvastatin-glucuronide [cytosol]. transport of D-Glucuronate 5-hydroxy-fluvastatin-glucuronide, encoded by 904143.3.16_58.peg.
- 5-hydroxy-fluvastatin [cytosol] -> 5-hydroxy-fluvastatin [extracellular space]. beta-glucuronidase reaction product export 5-hydroxy-fluvastatin, no gene assigned.
- 5-Hydroxy-Sulfapyridine-O-Glucuronide [extracellular space] -> 5-Hydroxy-Sulfapyridine-O-Glucuronide [cytosol]. transport of D-Glucuronate 5-Hydroxy-Sulfapyridine-O-Glucuronide, encoded by 904143.3.16_58.peg.
- 5-Hydroxy-Sulfapyridine [cytosol] -> 5-Hydroxy-Sulfapyridine [extracellular space]. beta-glucuronidase reaction product export 5-Hydroxy-Sulfapyridine, no gene assigned.
- 6-beta-OH-gliclazide-glucuronide [extracellular space] -> 6-beta-OH-gliclazide-glucuronide [cytosol]. transport of D-Glucuronate 6-beta-OH-gliclazide-glucuronide, encoded by 904143.3.16_58.peg.
- 6-beta-OH-gliclazide [cytosol] -> 6-beta-OH-gliclazide [extracellular space]. beta-glucuronidase reaction product export 6-beta-OH-gliclazide, no gene assigned.
- 6-hydroxy-fluvastatin-glucuronide [extracellular space] -> 6-hydroxy-fluvastatin-glucuronide [cytosol]. transport of D-Glucuronate 6-hydroxy-fluvastatin-glucuronide, encoded by 904143.3.16_58.peg.
- 6-hydroxy-fluvastatin [cytosol] -> 6-hydroxy-fluvastatin [extracellular space]. beta-glucuronidase reaction product export 6-hydroxy-fluvastatin, no gene assigned.
- 7-beta-OH-gliclazide-glucuronide [extracellular space] -> 7-beta-OH-gliclazide-glucuronide [cytosol]. Transport of D-Glucuronate (in),7-beta-OH-gliclazide-glucuronide, encoded by 904143.3.16_58.peg.
- 7-beta-OH-gliclazide [cytosol] -> 7-beta-OH-gliclazide [extracellular space]. beta-glucuronidase reaction product export,7-beta-OH-gliclazide, no gene assigned.
- 7-hydroxy-Efavirenz Glucuronide [extracellular space] -> 7-hydroxy-Efavirenz Glucuronide [cytosol]. transport of D-Glucuronate 7-hydroxy-Efavirenz Glucuronide, encoded by 904143.3.16_58.peg.
- 7-hydroxy-Efavirenz [cytosol] -> 7-hydroxy-Efavirenz [extracellular space]. beta-glucuronidase reaction product export 7-hydroxy-Efavirenz, no gene assigned.
- 8,14-Dihydroxyefavirenz Glucuronide [extracellular space] -> 8,14-Dihydroxyefavirenz Glucuronide [cytosol]. transport of D-Glucuronate 8 14-Dihydroxyefavirenz Glucuronide, encoded by 904143.3.16_58.peg.
- 8,14-Dihydroxyefavirenz [cytosol] -> 8,14-Dihydroxyefavirenz [extracellular space]. beta-glucuronidase reaction product export 8 14-Dihydroxyefavirenz, no gene assigned.
- 8-hydroxy-Efavirenz Glucuronide [extracellular space] -> 8-hydroxy-Efavirenz Glucuronide [cytosol]. transport of D-Glucuronate 8-hydroxy-Efavirenz Glucuronide, encoded by 904143.3.16_58.peg.
- 8-hydroxy-Efavirenz [cytosol] -> 8-hydroxy-Efavirenz [extracellular space]. beta-glucuronidase reaction product export 8-hydroxy-Efavirenz, no gene assigned.
- N-Acetyl-5-Aminosalicylic Acid [cytosol] <-> N-Acetyl-5-Aminosalicylic Acid [extracellular space]. N-Acetyl-5-Aminosalicylic Acid permease, no gene assigned.
- N-acetyl-D-glucosamine [extracellular space] + Phosphoenolpyruvate [cytosol] -> N-acetyl-D-glucosamine 6-phosphate(2-) [cytosol] + Pyruvate [cytosol]. N-Acetyl-D-glucosamine transport via PEP:Pyr PTS (EC 2.7.1.69), encoded by SEA486_RS03355 and unknown gene and SEA486_RS06250 and SEA486_RS06250.
- N-Acetylisoniazid [cytosol] <-> N-Acetylisoniazid [extracellular space]. N-Acetylisoniazid permease, no gene assigned.
- Acetaminophen glucuronide [extracellular space] -> Acetaminophen glucuronide [cytosol]. transport of D-Glucuronate Acetaminophen glucuronide, encoded by 904143.3.16_58.peg.
- Acetaminophen Glucuronide [extracellular space] -> Acetaminophen Glucuronide [cytosol]. transport of D-Glucuronate Acetaminophen Glucuronide, encoded by 904143.3.16_58.peg.
- acetaminophen/ paracetamol [cytosol] -> acetaminophen/ paracetamol [extracellular space]. beta-glucuronidase reaction product export Acetaminophen, no gene assigned.
- (R)-Acetoin [extracellular space] <-> (R)-Acetoin [cytosol]. R acetoin diffusion, no gene assigned.
- Acetyl 4-Aminobenzoylglycine Glucuronide [extracellular space] -> Acetyl 4-Aminobenzoylglycine Glucuronide [cytosol]. transport of D-Glucuronate Acetyl 4-Aminobenzoylglycine Glucuronide, encoded by 904143.3.16_58.peg.
- Acetyl 4-Aminobenzoylglycine [cytosol] -> Acetyl 4-Aminobenzoylglycine [extracellular space]. beta-glucuronidase reaction product export Acetyl 4-Aminobenzoylglycine, no gene assigned.
- Acetate [extracellular space] <-> Acetate [cytosol]. acetate transporter, no gene assigned.
- Adenosine [extracellular space] + H+ [extracellular space] <-> Adenosine [cytosol] + H+ [cytosol]. Adenosine Transport Cnt3, encoded by SEA486_RS00795.
- Adenosylcobalamin [extracellular space] + ATP [cytosol] + H2O [cytosol] -> Adenosylcobalamin [cytosol] + ADP [cytosol] + H+ [cytosol] + phosphate [cytosol]. Adenosylcobalamin transport via ABC system, encoded by 904143.3.232_55.peg.
- 2-Oxoglutarate [extracellular space] + H+ [extracellular space] <-> 2-Oxoglutarate [cytosol] + H+ [cytosol]. 2-oxoglutarate reversible transport via symport, encoded by SEA486_RS11000 or SEA486_RS00970.
- L-alanyl-L-aspartate [extracellular space] + ATP [cytosol] + H2O [cytosol] -> ADP [cytosol] + L-alanyl-L-aspartate [cytosol] + H+ [cytosol] + phosphate [cytosol]. L-alanyl-L-aspartate transport via ABC system, encoded by SEA486_RS02950 or SEA486_RS02940 or SEA486_RS02945 or SEA486_RS11905 or SEA486_RS02955.
- L-alanyl-L-glutamine [extracellular space] + ATP [cytosol] + H2O [cytosol] -> ADP [cytosol] + L-alanyl-L-glutamine [cytosol] + H+ [cytosol] + phosphate [cytosol]. L-alanyl-L-glutamine transport via ABC system, encoded by SEA486_RS02950 or SEA486_RS02940 or SEA486_RS02945 or SEA486_RS11905 or SEA486_RS02955.
- L-alanyl-L-glutamate [extracellular space] + ATP [cytosol] + H2O [cytosol] -> ADP [cytosol] + L-alanyl-L-glutamate [cytosol] + H+ [cytosol] + phosphate [cytosol]. L-alanyl-L-glutamate transport via ABC system, encoded by SEA486_RS02950 or SEA486_RS02940 or SEA486_RS02945 or SEA486_RS11905 or SEA486_RS02955.
- L-alanylglycine [extracellular space] + ATP [cytosol] + H2O [cytosol] -> ADP [cytosol] + L-alanylglycine [cytosol] + H+ [cytosol] + phosphate [cytosol]. L-alanylglycine transport via ABC system, encoded by SEA486_RS02950 or SEA486_RS02940 or SEA486_RS02945 or SEA486_RS11905 or SEA486_RS02955.
- L-alanyl-L-histidine [extracellular space] + ATP [cytosol] + H2O [cytosol] -> ADP [cytosol] + L-alanyl-L-histidine [cytosol] + H+ [cytosol] + phosphate [cytosol]. L-alanyl-L-histidine transport via ABC system, encoded by SEA486_RS02950 or SEA486_RS02940 or SEA486_RS02945 or SEA486_RS11905 or SEA486_RS02955.
- L-alanyl-L-leucine [extracellular space] + ATP [cytosol] + H2O [cytosol] -> ADP [cytosol] + L-alanyl-L-leucine [cytosol] + H+ [cytosol] + phosphate [cytosol]. L-alanyl-L-leucine transport via ABC system, encoded by SEA486_RS02950 or SEA486_RS02940 or SEA486_RS02945 or SEA486_RS11905 or SEA486_RS02955.
- L-alanine [extracellular space] <-> L-alanine [cytosol]. Transport of Alanine via Pat4, encoded by 904143.3.1185.peg or 904143.3.1822.peg or 904143.3.1953.peg.
- L-alanyl-L-threonine [extracellular space] + ATP [cytosol] + H2O [cytosol] -> ADP [cytosol] + L-alanyl-L-threonine [cytosol] + H+ [cytosol] + phosphate [cytosol]. L-alanyl-L-threonine transport via ABC system, encoded by SEA486_RS02950 or SEA486_RS02940 or SEA486_RS02945 or SEA486_RS11905 or SEA486_RS02955.
- L-alanine [extracellular space] + H+ [extracellular space] -> L-alanine [cytosol] + H+ [cytosol]. L-alanine transport in via proton symport, encoded by SEA486_RS04565.
- L-alanine [extracellular space] + Sodium [extracellular space] -> L-alanine [cytosol] + Sodium [cytosol]. Alanine-Sodium Symporter, encoded by SEA486_RS03040.
- 4-Hydroxyalprazolam Glucuronide [extracellular space] -> 4-Hydroxyalprazolam Glucuronide [cytosol]. transport of D-Glucuronate 4-Hydroxyalprazolam Glucuronide, encoded by 904143.3.16_58.peg.
- 4-Hydroxyalprazolam [cytosol] -> 4-Hydroxyalprazolam [extracellular space]. beta-glucuronidase reaction product export 4-Hydroxyalprazolam, no gene assigned.
- Alpha-Hydroxyalprazolam Glucuronide [extracellular space] -> Alpha-Hydroxyalprazolam Glucuronide [cytosol]. transport of D-Glucuronate Alpha-Hydroxyalprazolam Glucuronide, encoded by 904143.3.16_58.peg.
- Alpha-Hydroxyalprazolam [cytosol] -> Alpha-Hydroxyalprazolam [extracellular space]. beta-glucuronidase reaction product export Alpha-Hydroxyalprazolam, no gene assigned.
- Desmethylalfentanil Glucuronide (AM14 Glucuronide) [extracellular space] -> Desmethylalfentanil Glucuronide (AM14 Glucuronide) [cytosol]. transport of D-Glucuronate Desmethylalfentanil Glucuronide (AM14 Glucuronide), encoded by 904143.3.16_58.peg.
- Desmethylalfentanil (AM14) [cytosol] -> Desmethylalfentanil (AM14) [extracellular space]. beta-glucuronidase reaction product export Desmethylalfentanil (AM14), no gene assigned.
- AM1c (cyclosporine) [cytosol] -> AM1c (cyclosporine) [extracellular space]. beta-glucuronidase reaction product export AM1c (cyclosporine), no gene assigned.
- AM1c-glucuronide (cyclosporine) [extracellular space] -> AM1c-glucuronide (cyclosporine) [cytosol]. transport of D-Glucuronate AM1c-glucuronide (cyclosporine), encoded by 904143.3.16_58.peg.
- N-(4-Hydroxyphenyl)Propanamide Glucuronide (AM5 Glucuronide) [extracellular space] -> N-(4-Hydroxyphenyl)Propanamide Glucuronide (AM5 Glucuronide) [cytosol]. transport of D-Glucuronate N-(4-Hydroxyphenyl)Propanamide Glucuronide (AM5 Glucuronide), encoded by 904143.3.16_58.peg.
- N-(4-Hydroxyphenyl)Propanamide (AM5) [cytosol] -> N-(4-Hydroxyphenyl)Propanamide (AM5) [extracellular space]. beta-glucuronidase reaction product export N-(4-Hydroxyphenyl)Propanamide (AM5), no gene assigned.
- Desmethylnoralfentanil Glucuronide (AM6 Glucuronide) [extracellular space] -> Desmethylnoralfentanil Glucuronide (AM6 Glucuronide) [cytosol]. transport of D-Glucuronate Desmethylnoralfentanil Glucuronide (AM6 Glucuronide), encoded by 904143.3.16_58.peg.
- Desmethylnoralfentanil (AM6) [cytosol] -> Desmethylnoralfentanil (AM6) [extracellular space]. beta-glucuronidase reaction product export Desmethylnoralfentanil (AM6), no gene assigned.
- Carboxylamiodarone Glucuronide (M19) [extracellular space] -> Carboxylamiodarone Glucuronide (M19) [cytosol]. transport of D-Glucuronate Carboxylamiodarone Glucuronide (M19), encoded by 904143.3.16_58.peg.
- Carboxylamiodarone (M12) [cytosol] -> Carboxylamiodarone (M12) [extracellular space]. beta-glucuronidase reaction product export Carboxylamiodarone (M12), no gene assigned.
- Amiodarone Glucuronide (M16) [extracellular space] -> Amiodarone Glucuronide (M16) [cytosol]. transport of D-Glucuronate Amiodarone Glucuronide (M16), encoded by 904143.3.16_58.peg.
- Amiodarone [cytosol] -> Amiodarone [extracellular space]. beta-glucuronidase reaction product export Amiodarone, no gene assigned.
- Amantadine M6 Glucuronide [extracellular space] -> Amantadine M6 Glucuronide [cytosol]. transport of D-Glucuronate Amantadine M6 Glucuronide, encoded by 904143.3.16_58.peg.
- Oxidation Product Of M3 M6 [cytosol] -> Oxidation Product Of M3 M6 [extracellular space]. beta-glucuronidase reaction product export Oxidation Product Of M3 M6, no gene assigned.
- 4-Aminobenzoylglycine Glucuronide [extracellular space] -> 4-Aminobenzoylglycine Glucuronide [cytosol]. transport of D-Glucuronate 4-Aminobenzoylglycine Glucuronide, encoded by 904143.3.16_58.peg.
- 4-Aminobenzoylglycine [cytosol] -> 4-Aminobenzoylglycine [extracellular space]. beta-glucuronidase reaction product export 4-Aminobenzoylglycine, no gene assigned.
- Arbutin [extracellular space] + Phosphoenolpyruvate [cytosol] -> Arbutin 6-phosphate [cytosol] + Pyruvate [cytosol]. arbutin transport via PEP:Pyr PTS, encoded by SEA486_RS03355 and unknown genes.
- Arsenobetaine [extracellular space] + ATP [cytosol] + H2O [cytosol] -> ADP [cytosol] + Arsenobetaine [cytosol] + H+ [cytosol] + phosphate [cytosol]. arsenobetaine transport in via ABC system, encoded by SEA486_RS01835 and unknown genes.
- Arsenobetaine [extracellular space] + H+ [extracellular space] <-> Arsenobetaine [cytosol] + H+ [cytosol]. arsenobetaine transport in via proton symport, encoded by SEA486_RS08220 or SEA486_RS04530.
- L-asparagine [extracellular space] + H+ [extracellular space] <-> L-asparagine [cytosol] + H+ [cytosol]. L-asparagine reversible transport via proton symport, no gene assigned.
- arsenite [extracellular space] <-> arsenite [cytosol]. arsenite transport via diffusion, encoded by SEA486_RS09665.
- arsenate [extracellular space] <-> arsenate [cytosol]. Arsenate transport via permease, encoded by SEA486_RS09665.
- L-aspartate [extracellular space] + H+ [extracellular space] <-> L-aspartate [cytosol] + H+ [cytosol]. L-aspartate reversible transport via proton symport, encoded by SEA486_RS09310.
- atorvastatin-acid [cytosol] -> atorvastatin-acid [extracellular space]. beta-glucuronidase reaction product export atorvastatin-acid, no gene assigned.
- atorvastatin-acyl-glucuronide / G2 [extracellular space] -> atorvastatin-acyl-glucuronide / G2 [cytosol]. transport of D-Glucuronate atorvastatin-acyl-glucuronide / G2, encoded by 904143.3.16_58.peg.
- atorvastatin-ether-glucuronide -G1 [extracellular space] -> atorvastatin-ether-glucuronide -G1 [cytosol]. transport of D-Glucuronate atorvastatin-ether-glucuronide -G1, encoded by 904143.3.16_58.peg.
- atorvastatin-lactone-ether-glucuronide / G3 [extracellular space] -> atorvastatin-lactone-ether-glucuronide / G3 [cytosol]. transport of D-Glucuronate atorvastatin-lactone-ether-glucuronide / G3, encoded by 904143.3.16_58.peg.
- atorvastatin-lactone [cytosol] -> atorvastatin-lactone [extracellular space]. beta-glucuronidase reaction product export atorvastatin-lactone, no gene assigned.
- Bis-(P-Hydroxy-Phenyl)-Pyridyl-2-Methane Glucuronide [extracellular space] -> Bis-(P-Hydroxy-Phenyl)-Pyridyl-2-Methane Glucuronide [cytosol]. transport of D-Glucuronate Bis-(P-Hydroxy-Phenyl)-Pyridyl-2-Methane Glucuronide, encoded by 904143.3.16_58.peg.
- (Bis-(P-Hydroxyphenyl)-Pyridyl-2-Methane [cytosol] -> (Bis-(P-Hydroxyphenyl)-Pyridyl-2-Methane [extracellular space]. beta-glucuronidase reaction product export (Bis-(P-Hydroxyphenyl)-Pyridyl-2-Methane, no gene assigned.
- BILR 355 [cytosol] -> BILR 355 [extracellular space]. beta-glucuronidase reaction product export BILR 355, no gene assigned.
- BILR M10 [extracellular space] -> BILR M10 [cytosol]. transport of D-Glucuronate BILR M10, encoded by 904143.3.16_58.peg.
- BILR M12 [extracellular space] -> BILR M12 [cytosol]. transport of D-Glucuronate BILR M12, encoded by 904143.3.16_58.peg.
- BILR M14 [cytosol] -> BILR M14 [extracellular space]. beta-glucuronidase reaction product export BILR M14, no gene assigned.
- BILR M15 [extracellular space] -> BILR M15 [cytosol]. transport of D-Glucuronate BILR M15, encoded by 904143.3.16_58.peg.
- BILR M16 [extracellular space] -> BILR M16 [cytosol]. transport of D-Glucuronate BILR M16, encoded by 904143.3.16_58.peg.
- BILR M7 [cytosol] -> BILR M7 [extracellular space]. beta-glucuronidase reaction product export BILR M7, no gene assigned.
- Bosentan Glucuronide [extracellular space] -> Bosentan Glucuronide [cytosol]. transport of D-Glucuronate Bosentan Glucuronide, encoded by 904143.3.16_58.peg.
- Bosentan [cytosol] -> Bosentan [extracellular space]. beta-glucuronidase reaction product export Bosentan, no gene assigned.
- ATP [cytosol] + Biotin [extracellular space] + H2O [cytosol] -> ADP [cytosol] + Biotin [cytosol] + H+ [cytosol] + phosphate [cytosol]. Biotin transport via ABC system, encoded by 904143.3.1649_16.peg.
- Benzamide [extracellular space] + H+ [extracellular space] <-> Benzamide [cytosol] + H+ [cytosol]. Benzamide transport via proton symport, no gene assigned.
- Benzoic Acid Glucuronide [extracellular space] -> Benzoic Acid Glucuronide [cytosol]. transport of D-Glucuronate Benzoic acid glucuronide, encoded by 904143.3.16_58.peg.
- benzoate [cytosol] -> benzoate [extracellular space]. beta-glucuronidase reaction product export Benzoate, no gene assigned.
- S-carboxy ibuprofen glucuronide [extracellular space] -> S-carboxy ibuprofen glucuronide [cytosol]. Transport of D-Glucuronate (in),S-carboxy ibuprofen glucuronide, encoded by 904143.3.16_58.peg.
- S-carboxy ibuprofen [cytosol] -> S-carboxy ibuprofen [extracellular space]. beta-glucuronidase reaction product export,S-carboxy ibuprofen, no gene assigned.
- calcium(2+) [extracellular space] + H+ [cytosol] -> calcium(2+) [cytosol] + H+ [extracellular space]. Calcium transport via proton antiport, irreversible, no gene assigned.
- Carbamazepine Glucuronide [extracellular space] -> Carbamazepine Glucuronide [cytosol]. transport of D-Glucuronate Carbamazepine Glucuronide, encoded by 904143.3.16_58.peg.
- Carbamazepine [cytosol] -> Carbamazepine [extracellular space]. beta-glucuronidase reaction product export Carbamazepine, no gene assigned.
- ATP [cytosol] + Cadmium [cytosol] + H2O [cytosol] -> ADP [cytosol] + Cadmium [extracellular space] + H+ [cytosol] + phosphate [cytosol]. cadmium transport out via ABC system (EC 3.6.3.3, 3.6.3.46), encoded by SEA486_RS12680 or SEA486_RS10150.
- Cadmium [cytosol] + H+ [extracellular space] + potassium [extracellular space] <-> Cadmium [extracellular space] + H+ [cytosol] + potassium [cytosol]. cadmium transport out via antiport, reversible, encoded by SEA486_RS12665.
- potassium [extracellular space] <-> potassium [cytosol]. potassium transport via uniport reversible (facilitated diffusion), no gene assigned.
- H+ [extracellular space] + potassium [cytosol] -> H+ [cytosol] + potassium [extracellular space]. potassium proton antiporter irreversible, encoded by SEA486_RS03375.
- H+ [extracellular space] + potassium [extracellular space] + Zinc [cytosol] <-> H+ [cytosol] + potassium [cytosol] + Zinc [extracellular space]. Zinc transport out via antiport, encoded by SEA486_RS12665.
- ATP [cytosol] + H2O [cytosol] + Zinc [extracellular space] -> ADP [cytosol] + H+ [cytosol] + phosphate [cytosol] + Zinc [cytosol]. zinc transport via ABC system (EC 3.6.3.5), encoded by SEA486_RS05475 and SEA486_RS09420 and SEA486_RS05480.
- CD6168 Glucuronide [extracellular space] -> CD6168 Glucuronide [cytosol]. transport of D-Glucuronate CD6168 Glucuronide, encoded by 904143.3.16_58.peg.
- CD6168 [cytosol] -> CD6168 [extracellular space]. beta-glucuronidase reaction product export CD6168, no gene assigned.
- ATP [cytosol] + L-cysteinylglycine [extracellular space] + H2O [cytosol] -> ADP [cytosol] + L-cysteinylglycine [cytosol] + H+ [cytosol] + phosphate [cytosol]. L-cysteinylglycine transport via ABC system, encoded by SEA486_RS02950 or SEA486_RS02940 or SEA486_RS02945 or SEA486_RS11905 or SEA486_RS02955.
- Chloramphenicol 3-Glucuronide [extracellular space] -> Chloramphenicol 3-Glucuronide [cytosol]. transport of D-Glucuronate Chloramphenicol 3-Glucuronide, encoded by 904143.3.16_58.peg.
- ATP [cytosol] + Choline [extracellular space] + H2O [cytosol] -> ADP [cytosol] + Choline [cytosol] + H+ [cytosol] + phosphate [cytosol]. choline transport via ABC system, encoded by (SEA486_RS09600 and SEA486_RS09590 and SEA486_RS09595 and SEA486_RS09605) or SEA486_RS01840.
- Choline [extracellular space] + H+ [extracellular space] <-> Choline [cytosol] + H+ [cytosol]. choline transport via proton symport, reversible, encoded by SEA486_RS10470.
- ATP [cytosol] + Choline sulfate [extracellular space] + H2O [cytosol] -> ADP [cytosol] + Choline sulfate [cytosol] + H+ [cytosol] + phosphate [cytosol]. Choline ABC transport, encoded by SEA486_RS09600 and SEA486_RS09590 and SEA486_RS09595 and SEA486_RS09605.
- Carboxycelecoxib Glucuronide [extracellular space] -> Carboxycelecoxib Glucuronide [cytosol]. transport of D-Glucuronate Carboxycelecoxib Glucuronide, encoded by 904143.3.16_58.peg.
- Carboxycelecoxib [cytosol] -> Carboxycelecoxib [extracellular space]. beta-glucuronidase reaction product export Carboxycelecoxib, no gene assigned.
- Celecoxib Glucuronide [extracellular space] -> Celecoxib Glucuronide [cytosol]. transport of D-Glucuronate Celecoxib Glucuronide, encoded by 904143.3.16_58.peg.
- Celecoxib [cytosol] -> Celecoxib [extracellular space]. beta-glucuronidase reaction product export Celecoxib, no gene assigned.
- Clopidogrel Carboxylic Acid [cytosol] -> Clopidogrel Carboxylic Acid [extracellular space]. beta-glucuronidase reaction product export Clopidogrel Carboxylic Acid, no gene assigned.
- Clopidogrel Acyl-Beta-D-Glucuronide [extracellular space] -> Clopidogrel Acyl-Beta-D-Glucuronide [cytosol]. transport of D-Glucuronate Clopidogrel Acyl-Beta-D-Glucuronide, encoded by 904143.3.16_58.peg.
- CO2 [extracellular space] <-> CO2 [cytosol]. CO2 Transporter via Diffusion, no gene assigned.
- Co2+ [cytosol] <-> Co2+ [extracellular space]. cobalt transport in/out via permease (no H+), encoded by SEA486_RS09280 or SEA486_RS09050.
- ATP [cytosol] + L-Carnitine [extracellular space] + H2O [cytosol] -> ADP [cytosol] + L-Carnitine [cytosol] + H+ [cytosol] + phosphate [cytosol]. L-carnitine transport via ABC system, encoded by SEA486_RS09600 and SEA486_RS09590 and SEA486_RS09595 and SEA486_RS09605.
- cerivastatin-M1 [cytosol] -> cerivastatin-M1 [extracellular space]. beta-glucuronidase reaction product export cerivastatin-M1, no gene assigned.
- cerivastatin-M23 [cytosol] -> cerivastatin-M23 [extracellular space]. beta-glucuronidase reaction product export cerivastatin-M23, no gene assigned.
- ATP [cytosol] + crotonobetaine [extracellular space] + H2O [cytosol] -> ADP [cytosol] + crotonobetaine [cytosol] + H+ [cytosol] + phosphate [cytosol]. Crotono-betaine ABC transport, encoded by unknown gene and SEA486_RS01835 and unknown gene.
- cerivastatin-M1-glucuronide [extracellular space] -> cerivastatin-M1-glucuronide [cytosol]. transport of D-Glucuronate cerivastatin-M1-glucuronide, encoded by 904143.3.16_58.peg.
- cerivastatin-M23-glucuronide [extracellular space] -> cerivastatin-M23-glucuronide [cytosol]. transport of D-Glucuronate cerivastatin-M23-glucuronide, encoded by 904143.3.16_58.peg.
- ATP [cytosol] + L-cysteine [extracellular space] + H2O [cytosol] -> ADP [cytosol] + L-cysteine [cytosol] + H+ [cytosol] + phosphate [cytosol]. L-cysteine transport via ABC system (EC 3.6.3.21), encoded by 904143.3.1807_19.peg.
- Cytidine [extracellular space] + H+ [extracellular space] <-> Cytidine [cytosol] + H+ [cytosol]. Cytidine Transport in via Proton Symport, Reversible, encoded by SEA486_RS00795.
- Deaminated Amiodarone Glucuronide (M14) [extracellular space] -> Deaminated Amiodarone Glucuronide (M14) [cytosol]. transport of D-Glucuronate Deaminated Amiodarone Glucuronide (M14), encoded by 904143.3.16_58.peg.

Subsystem: Transport, extracellular